One subsystem of Acaryochloris marina MBIC11017 (bernardnguyen/RetSynth), a genome-scale metabolic model of Acaryochloris marina MBIC11017: 6 reactions and 5 genes.
The model file names no subsystems; reactions are grouped by the subsystem or pathway that their identifiers have in BiGG, VMH, KEGG or MetaCyc, so a group may be only a fragment of its pathway.

1. L-Isoleucine:2-oxoglutarate aminotransferase, EC 2.6.1.42
   2-Oxoglutarate + L-Isoleucine <=> L-Glutamate + 3MOP  (cytosol)
   Genes: 329726_._14_._peg_._3384 or 329726_._14_._peg_._4952

2. L-Valine:2-oxoglutarate aminotransferase, EC 2.6.1.42, 2.6.1.6
   2-Oxoglutarate + L-Valine <=> L-Glutamate + 3-Methyl-2-oxobutanoate  (cytosol)
   Genes: 329726_._14_._peg_._3384 or 329726_._14_._peg_._4952

3. L-Leucine:2-oxoglutarate aminotransferase, EC 2.6.1.42, 2.6.1.6, 2.6.1.67
   2-Oxoglutarate + L-Leucine <=> L-Glutamate + 4MOP  (cytosol)
   Genes: 329726_._14_._peg_._3384 or 329726_._14_._peg_._4952

4. (S)-3-Hydroxyisobutyryl-CoA hydro-lyase, EC 4.2.1.17
   H2O + Methacrylyl-CoA <=> (S)-3-Hydroxyisobutyryl-CoA  (cytosol)
   Genes: 329726_._14_._peg_._1455

5. (2S,3S)-3-Hydroxy-2-methylbutanoyl-CoA hydro-liase, EC 4.2.1.17
   2-methyl-3-hydroxy-butyryl-CoA <=> H2O + Tiglyl-CoA  (cytosol)
   Genes: 329726_._14_._peg_._1455

6. (2S)-alpha-Leucine 2,3-aminomutase, EC 5.4.3.7
   L-Leucine <=> L-beta-Leucine  (cytosol)
   Genes: 329726_._14_._peg_._6030 or 329726_._14_._peg_._983

Genes: 329726_._14_._peg_._3384, 329726_._14_._peg_._4952, 329726_._14_._peg_._1455, 329726_._14_._peg_._6030, 329726_._14_._peg_._983

Subsystem: Valine, leucine and isoleucine degradation